Path2Models BMID000000142743: Selenocompound metabolism
Organism: Clostridium botulinum (strain 230613 / Type F)
7 reactions and 10 genes.
The model assigns no subsystems; reactions are grouped by the KEGG pathway of their KEGG reaction, so a group may be only a fragment of its pathway. Arrows are two-way because the pipeline did not curate directions.

- 2 H(+) + 3 H2O + 3 NADP(+) + hydrogen selenide <-> 5 H(+) + selenous acid + 3 NADPH in the intracellular. Hydrogen selenide:NADP+ oxidoreductase (EC 1.8.1.2, 1.8.1.9), encoded by CBF_1313 or CBF_1317 or CBF_3600.
- NH4(+) + 2-oxobutanoate + methylselenol <-> L-selenomethionine + H2O in the intracellular. Selenomethionine methanethiol-lyase (deaminating) (EC 4.4.1.1, 4.4.1.11), encoded by CBF_0034.
- diphosphate(3-) + AMP + Sem-tRNA(Met) <-> L-selenomethionine + ATP + tRNA(Met) in the intracellular. Selenomethionine:tRNAMet ligase (AMP-forming) (EC 6.1.1.10), encoded by CBF_0105.
- 5 H(+) + L-selenomethionine + tetrahydropteroyltri-L-glutamate(4-) <-> 5 H(+) + selenohomocysteine + 5-methyltetrahydropteroyltri-L-glutamate(4-) in the intracellular. 5-methyltetrahydropteroyltri-L-glutamate:L-selenohomocysteine Se-methyltransferase (EC 2.1.1.13, 2.1.1.14), encoded by CBF_1683.
- 2 H(+) + NH4(+) + pyruvate + selenohomocysteine <-> 2 H(+) + L-selenocystathionine + H2O in the intracellular. Selenocystathionine L-homocysteine-lyase (deaminating) (EC 4.4.1.8), encoded by CBF_0786 or CBF_1474 or CBF_2015.
- H(+) + phosphate + L-selenocysteinyl-tRNA(Sec) <-> selenophosphate + L-seryl-tRNA(Sec) in the intracellular. selenophosphate:L-seryl-tRNASec selenium transferase (EC 2.9.1.1), encoded by CBF_3021.
- 2 H2O + 2 NADP(+) + methylselenol <-> 2 H(+) + Methylselenic acid + 2 NADPH in the intracellular. methaneselenol:NADP+ oxidoreductase (EC 1.8.1.9), encoded by CBF_1313 or CBF_1317 or CBF_3600.